Pyrimidine catabolism in Aeromonas caviae Ae398
Subsystem of AGORA 1.03 Aeromonas caviae Ae398, a genome-scale metabolic model of Aeromonas caviae Ae398. It holds 15 reactions and 11 genes.

1. Cytosine Deaminase, EC 3.5.4.1
   cytosine + H2O + H+ => Ammonium + uracil  (cytosol)
   Genes: g.3542.peg.316

2. Pyrimidine-Nucleoside Phosphorylase (Uracil), EC 2.4.2.2, 2.4.2.3
   phosphate + Uridine <=> alpha-D-Ribose 1-phosphate + uracil  (cytosol)
   Genes: g.3542.peg.663

3. dCTP aminohydrolase (dUMP-forming)
   dCTP + 2 H2O => dUMP + Ammonium + Diphosphate  (cytosol)
   Genes: g.3542.peg.1122

4. 5-Nucleotidase (dUMP), EC 3.1.3.5, 3.1.3.89
   dUMP + H2O => Deoxyuridine + phosphate  (cytosol)
   Genes: (g.3542.peg.1445 or g.3542.peg.606) or g.3542.peg.2903

5. Dihydropyrimidinase (5, 6-Dihydrouracil), EC 3.5.2.2
   5,6-dihydrouracil + H2O => N-carbamoyl-beta-alaninate + H+  (cytosol)
   Genes: g.3542.peg.327

6. Dihydropyrimidinase (Dihydrothymine), EC 3.5.2.2
   5,6-dihydrothymine + H2O => 3-Ureidoisobutyrate + H+  (cytosol)
   Genes: g.3542.peg.327

7. DUTP Diphosphatase, EC 3.6.1.-, 3.6.1.23, 3.6.1.9
   dUTP + H2O => dUMP + H+ + Diphosphate  (cytosol)
   Genes: g.3542.peg.3973 or g.3542.peg.3786

8. 5-Methylcytosine aminohydrolase
   5-Methylcytosine + H2O + H+ => Ammonium + Thymine  (cytosol)
   Genes: g.3542.peg.316

9. Thymidine Phosphorylase, EC 2.4.2.2, 2.4.2.4
   phosphate + Thymidine <=> 2-Deoxy-D-ribose 1-phosphate + Thymine  (cytosol)
   Genes: g.3542.peg.3084

10. 5-Nucleotidase (UMP), EC 3.1.3.5
   H2O + UMP => phosphate + Uridine  (cytosol)
   Genes: g.3542.peg.606 or g.3542.peg.1445

11. 5-Nucleotidase (dCMP), EC 3.1.3.5, 3.1.3.89
   dCMP + H2O => Deoxycytidine + phosphate  (cytosol)
   Genes: g.3542.peg.1445 or g.3542.peg.606

12. Deoxycytidine Deaminase, EC 3.5.4.5
   Deoxycytidine + H2O + H+ => Deoxyuridine + Ammonium  (cytosol)
   Genes: g.3542.peg.1122 or g.3542.peg.1144

13. 5-Nucleotidase (CMP), EC 3.1.3.5, 3.1.3.91
   CMP + H2O => Cytidine + phosphate  (cytosol)
   Genes: g.3542.peg.1445 or g.3542.peg.606

14. Cytidine Deaminase, EC 3.5.4.5
   Cytidine + H2O + H+ => Ammonium + Uridine  (cytosol)
   Genes: g.3542.peg.1122 or g.3542.peg.1144

15. 5-Nucleotidase (dTMP), EC 3.1.3.35, 3.1.3.5, 3.1.3.89
   dTMP + H2O => phosphate + Thymidine  (cytosol)
   Genes: g.3542.peg.1445 or g.3542.peg.606